AGORA2 Salmonella enterica subsp enterica serovar Bareilly str 06 0784: Glutathione metabolism
Organism: Salmonella enterica subsp enterica serovar Bareilly str 06 0784
13 reactions and 24 genes.

reaction | equation | compartment | EC | gene rule | PMID
AMPTASECG: Alanyl Aminopeptidase (Cys-Gly) | L-cysteinylglycine + Water → L-cysteine + Glycine | cytosol | 3.4.11.1, 3.4.11.2, 3.4.11.23, 3.4.13.-, 3.4.13.18 | (WP_001018214.1 or B386_RS0105595) or B386_RS0100985 or B386_RS0116120 or B386_RS0102675 or B386_RS0115015 or (B386_RS0122700 or WP_000133541.1) or (B386_RS0100720 or B386_RS0115015) | -
GLUCYS: Gamma-Glutamylcysteine Synthetase | ATP + L-cysteine + L-glutamate → ADP + gamma-L-Glutamyl-L-cysteine + proton + hydrogenphosphate | cytosol | 6.3.2.2 | WP_001196917.1 or B386_RS0111605 or WP_000611821.1 | -
GTHS: Glutathione Synthetase | ATP + gamma-L-Glutamyl-L-cysteine + Glycine → ADP + Reduced glutathione + proton + hydrogenphosphate | cytosol | 6.3.2.3 | B386_RS0114645 or WP_000593249.1 | -
GOR: Glutathione: 15-HPETE oxidoreductase | 15(S)-HPETE(1-) + 2 Reduced glutathione ⇌ Oxidized glutathione + Water + (15S)-15-Hydroxy-5,8,11-cis-13-trans-eicosatetraenoate | cytosol | - | B386_RS0105035 or WP_001181565.1 | -
GTHRD: glutathione disulfide reductase | 2 Reduced glutathione + Nicotinamide adenine dinucleotide phosphate ⇌ Oxidized glutathione + proton + Nicotinamide adenine dinucleotide phosphate - reduced | cytosol | 1.8.1.7 | B386_RS0107600 | -
GTHP: Glutathione Peroxidase | 2 Reduced glutathione + Hydrogen peroxide → Oxidized glutathione + 2 Water | cytosol | 1.11.1.9 | (WP_001181565.1 or B386_RS0105035) or (B386_RS0105035 or WP_001181565.1) | -
PGCGGCT: Glutathione:poly(4-glutamyl-cysteinyl)glycine 4-glutamylcysteinyltransferase | (gamma-Glutamylcysteine)n-glycine + Reduced glutathione ⇌ [Glu(-Cys)]n+1-Gly + Glycine | cytosol | - | WP_000805108.1 | -
r0568: (5-L-Glutamyl)-L-Amino-Acid 5-Glutamyltransferase (Cyclizing) | gamma-L-Glutamyl-L-cysteine → 5-oxoprolinate + L-cysteine | cytosol | 2.3.2.4 | WP_001219167.1 | -
OPAHir: 5-Oxoproline Amidohydrolase (ATP-Hydrolysing) (Ir) | 5-oxoprolinate + ATP + 2 Water → ADP + L-glutamate + proton + hydrogenphosphate | cytosol | 3.5.2.9 | WP_000105550.1 or B386_RS0114560 | -
5GLUP5T1: (5-Glutamyl)-peptide:amino-acid 5-glutamyltransferase | L-3-Cyanoalanine + L-glutamate + proton ⇌ gamma-Glutamyl-beta-cyanoalanine + Water | cytosol | 2.3.2.2 | B386_RS0107830 | -
5GLUP5T2: (5-Glutamyl)-peptide:amino-acid 5-glutamyltransferase | L-3-Cyanoalanine + L-glutamate + 2 proton → gamma-Glutamyl-3-aminopropiononitrile + Carbon dioxide + Water | cytosol | 2.3.2.2 | B386_RS0107830 | -
GGTA: Gamma-glutamyltransferase | L-cysteinylglycine + L-glutamate → Reduced glutathione + Water | cytosol | 2.3.2.2 | B386_RS0107830 | -
TPTHOR: trypanothione:hydroperoxide oxidoreductase | N1,N8-Bis(glutathionyl)spermidine + Hydroperoxide ⇌ Water + ROH + Trypanothione disulfide | cytosol | - | WP_000152297.1 or WP_001068686.1 | -